A KEGG organism pathway
Organism: Yersinia pseudotuberculosis IP 32953 (serotype 1) (Prokaryotes > Bacteria > Enterobacteria > Yersinia)
Projected from a reference pathway through KEGG orthologs, so not all of it need apply to this organism.

Genes
- BZ17_3167: outer membrane efflux family protein [K12340]
- BZ17_3209: type I secretion outer membrane, TolC family protein [K12340]
- eprI (BZ17_2252): type III secretion apparatus needle protein [K03221]
- eprI (BZ17_4253): type III secretion apparatus needle protein [K03221]
- BZ17_4266: type III secretion YscO family protein [K04056]
- BZ17_4265: type III secretion system needle length determinant [K04057]
- BZ17_4271: type III secretion protein, YscX family [K04059]
- BZ17_2256: type III secretion outer membrane pore, YscC/HrcC family [K03219]
- BZ17_4256: type III secretion outer membrane pore, YscC/HrcC family [K03219]
- BZ17_4268: type III secretion regulator YopN/LcrE/InvE/MxiC [K04058]
- BZ17_2249: type III secretion apparatus lipoprotein, YscJ/HrcJ family [K03222]
- BZ17_4249: type III secretion apparatus lipoprotein, YscJ/HrcJ family [K03222]
- epaP (BZ17_2241): type III secretion apparatus protein, YscR/HrcR family [K03226]
- epaP (BZ17_4263): type III secretion apparatus protein, YscR/HrcR family [K03226]
- BZ17_2240: type III secretion, HrpO family protein [K03227]
- BZ17_4262: type III secretion, HrpO family protein [K03227]
- epaR (BZ17_2239): type III secretion apparatus protein SpaR/YscT/HrcT [K03228]
- epaR (BZ17_4261): type III secretion apparatus protein SpaR/YscT/HrcT [K03228]
- escU (BZ17_2238): escU [K03229]
- yscU (BZ17_4260): yop s translocation protein U [K03229]
- BZ17_2246: type III secretion, HrcV family protein [K03230]
- BZ17_4273: type III secretion, HrcV family protein [K03230]
- BZ17_2245: ATPase, FliI/YscN family protein [K03224; EC 7.4.2.8]
- BZ17_4267: type III secretion apparatus H+-transporting two-sector ATPase [K03224; EC 7.4.2.8]
- epaO (BZ17_2242): type III secretion apparatus protein, YscQ/HrcQ family [K03225]
- epaO (BZ17_4264): type III secretion apparatus protein, YscQ/HrcQ family [K03225]
- BZ17_4247: type III secretion apparatus protein, HrpE/YscL family [K03223]
- gspD (BZ17_3552): type II secretion system protein D [K02453]
- BZ17_3562: bacterial chaperone lipo family protein [K02465]
- BZ17_3551: type IV pilus biogenesis family protein [K02452]
- BZ17_3554: type II secretion system (T2SS), F family protein [K02455]
- gspG (BZ17_3555): type II secretion system protein G [K02456]
- BZ17_3556: hypothetical protein [K02457]
- BZ17_3557: type II secretion system (T2SS), I family protein [K02458]
- gspJ (BZ17_3558): type II secretion system protein J [K02459]
- BZ17_3559: type II secretion system (T2SS), K family protein [K02460]
- gspL (BZ17_3560): type II secretion system protein L [K02461]
- gspE (BZ17_3553): type II secretion system protein E [K02454; EC 7.4.2.8]
- outO (BZ17_3563): type 4 prepilin-like proteins leader peptide-processing enzyme [K02464; EC 3.4.23.43, 2.1.1.-]
- secD (BZ17_1616): export membrane protein SecD [K03072]
- secF (BZ17_1615): export membrane protein secF [K03074]
- secE (BZ17_2297): preprotein translocase, SecE subunit [K03073]
- secG (BZ17_2088): preprotein translocase, SecG subunit [K03075]
- secY (BZ17_2909): preprotein translocase, SecY subunit [K03076]
- yajC (BZ17_1617): preprotein translocase, YajC subunit [K03210]
- yidC (BZ17_2628): membrane protein insertase [K03217]
- secA (BZ17_1858): preprotein translocase, SecA subunit [K03070; EC 7.4.2.8]
- BZ17_1859: secretion monitor family protein [K13301]
- ftsY (BZ17_2362): signal recognition particle-docking protein FtsY [K03110]
- secB (BZ17_2532): protein-export chaperone SecB [K03071]
- ffh (BZ17_1718): signal recognition particle protein [K03106; EC 3.6.5.4]
- tatA (BZ17_2325): twin arginine-targeting translocase, TatA/E family protein [K03116]
- tatB (BZ17_2324): twin arginine-targeting protein translocase TatB [K03117]
- tatC (BZ17_2323): twin arginine-targeting protein translocase TatC [K03118]
- tatA (BZ17_1453): twin arginine-targeting translocase, TatA/E family protein [K03425]
- shlB (BZ17_2946): hemolysin transporter protein shlB [K11017]
- shlB (BZ17_438): hemolysin transporter protein shlB [K11017]
- shlA (BZ17_2945): hemolysin [K11016]
- BZ17_437: hypothetical protein [K11016]
- yadA (BZ17_4223): adhesin yadA [K12341]
- BZ17_1105: hypothetical protein [K12342]
- BZ17_1106: coiled stalk of trimeric autotransporter adhesin family protein [K12342]
- BZ17_4288: transglycosylase SLT domain protein [K03194]
- BZ17_4289: trbC/VIRB2 family protein [K03197]
- BZ17_4291: type IV secretion system s family protein [K03200]
- virB9 (BZ17_4298): P-type conjugative transfer protein VirB9 [K03204]
- BZ17_4295: trbL/VirB6 plasmid conjugal transfer family protein [K03201]
- BZ17_4297: virB8 family protein [K03203]
- BZ17_4290: cagE, TrbE, VirB, component of type IV transporter system family protein [K03199; EC 7.4.2.8]
- virB11 (BZ17_4302): P-type DNA transfer ATPase VirB11 [K03196; EC 7.4.2.8]
- BZ17_1024: Rhs element Vgr family protein [K11904]
- BZ17_1027: Rhs element Vgr family protein [K11904]
- BZ17_1909: Rhs element Vgr family protein [K11904]
- BZ17_2975: Rhs element Vgr family protein [K11904]
- BZ17_2983: Rhs element Vgr family protein [K11904]
- BZ17_3326: Rhs element Vgr family protein [K11904]
- BZ17_3365: Rhs element Vgr family protein [K11904]
- BZ17_3979: Rhs element Vgr family protein [K11904]
- BZ17_1029: type VI secretion system effector, Hcp1 family protein [K11903]
- BZ17_1914: hypothetical protein [K11903]
- BZ17_2959: type VI secretion system effector, Hcp1 family protein [K11903]
- BZ17_3363: type VI secretion system effector, Hcp1 family protein [K11903]
- BZ17_3974: type VI secretion system effector, Hcp1 family protein [K11903]
- BZ17_1013: type VI secretion lipofamily protein [K11906]
- BZ17_1904: type VI secretion lipofamily protein [K11906]
- BZ17_2966: type VI secretion lipofamily protein [K11906]
- BZ17_3975: type VI secretion lipofamily protein [K11906]
- BZ17_1019: intracellular multiplication and macrophage-killing family protein [K11891]
- BZ17_1901: intracellular multiplication and macrophage-killing family protein [K11891]
- BZ17_2973: intracellular multiplication and macrophage-killing family protein [K11891]
- BZ17_3978: intracellular multiplication and macrophage-killing family protein [K11891]
- BZ17_1031: type IV/VI secretion system, DotU family domain protein [K11892]
- BZ17_1902: type IV/VI secretion system, DotU family domain protein [K11892]
- BZ17_2968: type IV/VI secretion system, DotU family domain protein [K11892]
- BZ17_3361: type IV/VI secretion system, DotU family domain protein [K11892]
- BZ17_3977: type VI secretion system peptidoglycan-associated domain protein [K11892]
- clpV (BZ17_1028): type VI secretion ATPase, ClpV1 family [K11907]
- clpV (BZ17_1910): type VI secretion ATPase, ClpV1 family [K11907]
- clpV (BZ17_2969): type VI secretion ATPase, ClpV1 family [K11907]
- clpV (BZ17_3364): type VI secretion ATPase, ClpV1 family [K11907]
- clpV (BZ17_3967): type VI secretion ATPase, ClpV1 family [K11907]

The pathway described above: Bacterial secretion system - Yersinia pseudotuberculosis IP 32953 (serotype 1)
KEGG pathway ypo03070
Class: Environmental Information Processing > Membrane transport

Gram-negative bacteria secrete a wide range of proteins whose functions include biogenesis of organelles, such as pilli and flagella, nutrient acquisition, virulence, and efflux of drugs and other toxins. Six distinct secretion systems have been shown to mediate protein export through the inner and outer membranes of Gram-negative bacteria. These pathways are highly conserved throughout the Gram-negative bacterial species. In Gram-positive bacteria, secreted proteins are commonly translocated across the single membrane by the Sec pathway or the two-arginine (Tat) pathway.
